Aminobenzoate degradation in Methyloversatilis universalis Fam50001
Subsystem of AGORA 1.03 Methyloversatilis universalis Fam50001, a genome-scale metabolic model of Methyloversatilis universalis Fam50001. It holds 3 reactions and 6 genes.

- 4-hydroxybenzoate + proton <=> carbon dioxide + Phenol in the cytosol. 4 hydroxybenzoate carboxy lyase phenol forming, encoded by g.216519.CDS.1934 or g.216519.CDS.1418.
- 4-nitrophenyl phosphate(2-) + Water => proton + hydrogenphosphate + 4-Hydroxynitrobenzene, p-Nitrophenol in the cytosol. 4-Nitrophenyl phosphate phosphohydrolase, encoded by g.216519.CDS.447 or g.216519.CDS.2733 or g.216519.CDS.2352.
- Benzamide + Water => benzoate + Ammonium in the cytosol. Acylamide aminohydrolase, encoded by g.216519.CDS.2931.

Genes: g.216519.CDS.1934, g.216519.CDS.1418, g.216519.CDS.447, g.216519.CDS.2733, g.216519.CDS.2352, g.216519.CDS.2931